1110546.19 (emmamglass/ProbioticsAndWomensHealth), a genome-scale metabolic model of Veillonella tobetsuensis: subsystems with one or two reactions
The model file names no subsystems; reactions are grouped by the subsystem or pathway that their identifiers have in BiGG, VMH, KEGG or MetaCyc, so a group may be only a fragment of its pathway.
Identifiers like bce:BC4378 are KEGG genes, often of other species, which seem to stand in for this genome's matching genes.

Phenylpropanoid biosynthesis
- 5-Hydroxyferuloyl-CoA + S-Adenosyl-L-methionine <-> Sinapoyl-CoA + S-Adenosyl-homocysteine + H+ in the cytosol. S-Adenosyl-L-Methionine:Caffeoyl-Coa 3-O-Methyltransferase (EC 2.1.1.104), encoded by bce:BC4378.

Taurine and hypotaurine metabolism
- Phosphate + Acetyl-CoA <-> Acetylphosphate + CoA in the cytosol. Acetyl-Coa:Phosphate Acetyltransferase (EC 2.3.1.8), encoded by rtg:NCTC13098_06494 or vat:B7L28_08835.
- ATP + Acetate <-> ADP + Acetylphosphate in the cytosol. Acetate Kinase (Ec:2.7.2.1) (EC 2.7.2.15), encoded by achr:C2U31_11105 or vat:B7L28_06200.

Ascorbate and aldarate metabolism
- L-Ascorbate + Protein N-pros-phosphohistidine <-> L-Ascorbate 6-phosphate + Protein histidine in the cytosol. rxn07486 (EC 2.7.1.69), encoded by vat:B7L28_06815 or vat:B7L28_06805 or vat:B7L28_06810.
- Glucurone + 2 H2O + NAD <-> D-Glucarate + NADH + 3 H+ in the cytosol. D-Glucuronolactone:NAD+ oxidoreductase (EC 1.2.1.3), encoded by vat:B7L28_07005.

molybdenum cofactor biosynthesis
- Molybdopterin + ATP <-> 5'-O-{[({[(5aR,8R,9aR)-2-amino-4-oxo-6-sulfanyl-7-sulfido-3,5,5a,8,9a,10-hexahydro-4H-pyrano[3,2-g]pteridin-8-yl]methoxy}phosphinato)oxy]phosphinato}adenosine + PPi in the cytosol. ATP:molybdopterin adenylyltransferase (EC 2.7.7.75), encoded by toc:Toce_0276 or vat:B7L28_02450.
- Molybdate + 5'-O-{[({[(5aR,8R,9aR)-2-amino-4-oxo-6-sulfanyl-7-sulfido-3,5,5a,8,9a,10-hexahydro-4H-pyrano[3,2-g]pteridin-8-yl]methoxy}phosphinato)oxy]phosphinato}adenosine + H+ <-> Mo-molybdopterin + H2O + AMP in the cytosol. Adenylyl-Molybdopterin:Molybdate Molybdate Transferase (Amp-Forming) (EC 2.10.1.1), encoded by stha:NCTC11429_03977 or thef:E1B22_10945 or aai:AARI_04680 or iva:Isova_2221 or vat:B7L28_06490.

Limonene and pinene degradation
- Perillaldehyde + H2O + NAD <-> Perillic acid + NADH + 2 H+ in the cytosol. Aldehyde:NAD+ oxidoreductase (EC 1.2.1.3), encoded by vat:B7L28_07005.
- (4S,7R)-4-Isopropenyl-7-methyl-2-oxo-oxepanone + H2O -> (3S)-6-Hydroxy-3-isopropenyl-heptanoate + H+ in the cytosol. 4-isopropenyl-7-methyloxepan-2-one lactonohydrolase (EC 3.1.1.83), encoded by lmoi:VV02_08280.

Biosynthesis of unsaturated fatty acids
- 3-Oxostearoyl-CoA + NADPH + H+ <-> 3-Hydroxystearoyl-CoA + NADP in the cytosol. rxn07573 (EC 1.1.1.-), encoded by vat:B7L28_03370.

Benzoate degradation
- 4-Carboxymuconolactone + H+ -> 3-oxoadipate-enol-lactone + CO2 in the cytosol. 4-Carboxymuconolactone carboxy-lyase (EC 4.1.1.44), encoded by pca:Pcar_1079 or vat:B7L28_09125 or bsa:Bacsa_1222.
- 2-Hydroxymuconate <-> 4-Oxalocrotonate in the cytosol. 4-oxalocrotonate tautomerase (EC 5.3.2.-, 5.3.2.6), encoded by vat:B7L28_05170.

Starch and sucrose metabolism
- UDPglucuronate <-> UDPgalacturonate in the cytosol. UDP glucuronic epimerase (EC 5.1.3.6), encoded by deo:CAY53_10930 or vat:B7L28_03280.
- H+ + UDPglucuronate -> UDP-xylose + CO2 in the cytosol. Udp-Glucuronate Decarboxylase (EC 4.1.1.35), encoded by vat:B7L28_03250.

Sphingolipid metabolism
- Sulfatide + H2O <-> Cerebroside + Sulfate + H+ in the cytosol. Sulfatide sulfohydrolase (EC 3.1.6.1, 3.1.6.8), encoded by vir:X953_15095.

Steroid hormone biosynthesis
- Estrone 3-sulfate + H2O -> Estrone + Sulfate + H+ in the cytosol. Estrone 3-sulfate sulfohydrolase (EC 3.1.6.1, 3.1.6.2), encoded by vir:X953_15095.

Kdo transfer to lipid IVA III (Chlamydia)
- CMP-KDO + kdo2-lipid iva <-> Kdo3-lipid IVA + CMP + H+ in the cytosol. Cmp-3-Deoxy-D-Manno-Oct-2-Ulosonate:(Kdo)2-Lipid Iva 3-Deoxy-D-Manno-Oct-2-Ulosonate Transferase [(2->8) Glycosidic Bond-Forming] (EC 2.4.99.14), encoded by hor:Hore_18890 or vat:B7L28_02790 or hhl:Halha_2401.

Styrene degradation
- Acrylamide + H2O -> Acrylate + NH3 in the cytosol. Acrylamidase (EC 3.5.1.4), encoded by lagg:B0E33_10030 or paee:R70331_07235 or vei:Veis_0353.

cyanate degradation
- H+ + H2CO3 <-> H2O + CO2 in the cytosol. Carbonic acid hydro-lyase (EC 4.2.1.1), encoded by vpr:Vpar_1311 or vat:B7L28_01005.

Caprolactam degradation
- 2-Oxepanone + H2O -> 6-Hydroxyhexanoate + H+ in the cytosol. epsilon-Caprolactone lactonohydrolase (EC 3.1.1.-, 3.1.1.17), encoded by lmoi:VV02_08280.

citrate lyase activation
- Dephospho-CoA + ATP <-> 2'-(5''-triphosphoribosyl)-3'-dephospho-CoA + Adenine in the cytosol. Atp:3'-Dephospho-Coa 5-Triphosphoribosyltransferase (EC 2.4.2.52, 2.7.8.25), encoded by auh:AWM75_07060.

Phosphonate and phosphinate metabolism
- Demethylphosphinothricin + Acetyl-CoA <-> N-Adpt + CoA + H+ in the cytosol. acetyl-CoA:demethylphosphinothricin N-acetyltransferase (EC 2.3.1.-, 2.3.1.183), encoded by sct:SCAT_p1305.

Xylene degradation
- 2-Hydroxy-5-methyl-cis,cis-muconate <-> 2-Oxo-5-methyl-cis-muconate in the cytosol. 2-Hydroxy-5-Methyl-Cis,Cis-Muconate 2-Oxo-5-Methyl-Cis-Muconate Isomerase (EC 5.3.2.-), encoded by vat:B7L28_05170.
- NAD + CoA + Propanal <-> NADH + H+ + Propionyl-CoA in the cytosol. Propanal:Nad+ Oxidoreductase (Coa-Acylating) (EC 1.2.1.-, 1.2.1.87), encoded by vdn:NCTC11831_01740.

Butanoate metabolism
- (S,S)-2,3-Butanediol + NAD <-> NADH + H+ + ACTN in the cytosol. (S,S)-Butane-2,3-diol:NAD+ oxidoreductase (EC 1.1.1.76), encoded by nca:Noca_0078.
- ACTN + NAD <-> DTYL + NADH + H+ in the cytosol. Acetoin:NAD+ oxidoreductase (EC 1.1.1.-, 1.1.1.304, 1.1.1.5), encoded by nca:Noca_0078.

ribose phosphorylation
- Ribose <-> beta-D-Ribofuranose in the cytosol. D-Ribose Pyranase (EC 5.-.-.-, 5.4.99.-, 5.4.99.62), encoded by vdn:NCTC11831_00108.

Tyrosine metabolism
- 3-Fumarylpyruvate + H2O -> Pyruvate + H+ + Fumarate in the cytosol. 3-Fumarylpyruvate Fumarylhydrolase (EC 3.7.1.-, 3.7.1.20, 3.7.1.5), encoded by aul:DCC27_007185.
- 3,4-Dihydroxymandelaldehyde + NADH + H+ <-> 3,4-Dihydroxyphenylethyleneglycol + NAD in the cytosol. 3,4-Dihydroxyphenylglycolaldehyde Reductase (EC 1.1.1.1), encoded by toc:Toce_0214.

Aminoacyl-tRNA biosynthesis
- Glu-tRNA(Gln) + H2O + ATP + L-Glutamine <-> Gln-tRNA(Gln) + ADP + Phosphate + L-Glutamate + H+ in the cytosol. Glu-Trna(Gln):L-Glutamine Amido-Ligase(Adp-Forming) (EC 6.3.5.7), encoded by vrm:44547418_01007 or vat:B7L28_04830 or vat:B7L28_04835.
- Asn-tRNA(Asn) + ADP + Phosphate + L-Glutamate + 2 H+ <-> Asp-tRNA(Asn) + H2O + ATP + L-Glutamine in the cytosol. Asp-tRNA(Asn):L-glutamine amido-ligase (ADP-forming) (EC 6.3.5.6), encoded by vrm:44547418_01007 or vat:B7L28_04830 or vat:B7L28_04835.

glycerol degradation V
- Glycerone + Phosphoenolpyruvate -> Pyruvate + Glycerone-phosphate in the cytosol. Phosphoenolpyruvate:glycerone phosphotransferase (EC 2.7.1.121), encoded by alf:CFBP5473_16445.

S-methyl-5'-thioadenosine degradation III
- H2O + H+ + 5-Methylthioadenosine <-> 5'-Deoxy-5'-methylthioinosine + NH3 in the cytosol. S-Methyl-5'-Thioadenosine Amidohydrolase (EC 3.5.4.31), encoded by vat:B7L28_04570.

D-Arginine and D-ornithine metabolism
- D-Arginine + 2-Oxo acid <-> 2-Oxo-5-guanidinopentanoate + D-Amino acid in the cytosol. D-Arginine:2-oxoglutarate aminotransferase (EC 2.6.1.21), encoded by vat:B7L28_02230.
- D-Ornithine + 2-Oxo acid <-> 2-Oxo-5-aminovalerate + D-Amino acid in the cytosol. D-Ornithine:2-oxoglutarate aminotransferase (EC 2.6.1.21), encoded by vat:B7L28_02230.

Lysine degradation
- D-Lysine + 2-Oxo acid <-> 2-Oxo-6-aminocaproate + D-Amino acid in the cytosol. D-Lysine:2-oxocarboxylate aminotransferase (EC 2.6.1.21), encoded by vat:B7L28_02230.

Butirosin and neomycin biosynthesis
- NAD + FMNH2 <-> NADH + FMN + H+ in the cytosol. FMNH2:NAD+ oxidoreductase (EC 1.5.1.-, 1.5.1.29, 1.5.1.39), encoded by sala:ESZ53_04855.
- NADPH + FMN + H+ <-> NADP + FMNH2 in the cytosol. FMN reductase (EC 1.5.1.-, 1.5.1.29, 1.5.1.38), encoded by sala:ESZ53_04855.

superpathway of (Kdo)2-lipid A biosynthesis
- D-Ribulose5-phosphate <-> D-Arabinose5-phosphate in the cytosol. D-Arabinose-5-Phosphate Aldose-Ketose-Isomerase (EC 5.3.1.13), encoded by vat:B7L28_02810.

enterobacterial common antigen biosynthesis
- UDP-N-acetylglucosamine + Undecaprenylphosphate <-> Undecaprenyl diphospho N-acetyl-glucosamine + UMP in the cytosol. Udp-N-Acetyl-D-Glucosamine:Undecaprenyl-Phosphate N-Acetyl-D-Glucosamine Phosphotransferase (EC 2.7.8.33), encoded by vat:B7L28_07875.

Metabolism of xenobiotics by cytochrome P450
- Chloral hydrate + NADH + H+ <-> Trichloroethanol + H2O + NAD in the cytosol. Trichloroethanol:NAD+ oxidoreductase (EC 1.1.1.1), encoded by toc:Toce_0214.

Naphthalene degradation
- (2-Naphthyl)methanol + NAD <-> 2-Naphthaldehyde + NADH + H+ in the cytosol. Alcohol:Nad+ Oxidoreductase (EC 1.1.1.1), encoded by toc:Toce_0214.
- 1-Naphthalenemethanol + NAD <-> 1-Naphthaldehyde + NADH + H+ in the cytosol. 1-Hydroxymethylnaphthalene:Nad+ Oxidoreductase (EC 1.1.1.1), encoded by toc:Toce_0214.

Retinol metabolism
- Retinol + NAD <-> Retinal + NADH + H+ in the cytosol. Retinol Dehydrogenase (EC 1.1.1.1, 1.1.1.105), encoded by toc:Toce_0214.

Biosynthesis of ansamycins
- Aminofructose 6-phosphate + ribose-5-phosphate <-> Iminoerythrose 4-phosphate + Sedoheptulose7-phosphate in the cytosol. 1-deoxy-1-imino-D-erythrose 4-phosphate synthase (EC 2.2.1.1), encoded by vat:B7L28_03875 or vat:B7L28_03870.

superpathway of seleno-compound metabolism
- O-Acetyl-L-serine + Selenide <-> Acetate + Selenocysteine in the cytosol. O3-Acetyl-L-serine acetate-lyase (adding hydrogen sulfide) (EC 2.5.1.47), encoded by vat:B7L28_08155.

pyruvate fermentation to acetate and lactate I
- NAD + CoA + Pyruvate <-> NADH + CO2 + Acetyl-CoA in the cytosol. Pyruvate Dehydrogenase (EC 1.2.1.-, 1.2.1.M10, 1.2.4.1), encoded by tpe:Tpen_1824.

superpathway of cytosolic glycolysis (plants), pyruvate dehydrogenase and TCA cycle
- NAD + CoA + 2-Oxoglutarate <-> NADH + CO2 + Succinyl-CoA in the cytosol. 2-Oxoglutarate dehydrogenase complex (EC 1.2.1.M9, 1.2.4.2, 1.8.1.4), encoded by tpe:Tpen_1824.

capsaicin biosynthesis
- Isobutyryl-CoA + 3 H2O + H+ + 2 Malonyl-acyl-carrierprotein- <-> (E)-8-methyl-6-nonenoate + 4 O2 + CoA + 2 ACP in the cytosol. RXN-8926, no gene assigned.
- 9 NADPH + 8 H+ + Isobutyryl-CoA + 2 Malonyl-acyl-carrierprotein- <-> 5 H2O + 9 NADP + CoA + 2 ACP + (E)-8-methyl-6-nonenoate in the cytosol. rxn41088_c, no gene assigned.

pyoverdine I biosynthesis
- 2 N5-formyl-N5-hydroxy-L-ornithine + 11 ATP + L-Glutamate + L-Lysine + L-Arginine + 2 L-Serine + L-Tyrosine + 2 L-Threonine + L-2,4-Diaminobutyrate <-> ferribactin + H2O + 11 PPi + 11 AMP + 22 H+ in the cytosol. rxn42091_c, no gene assigned.
- 2 N5-formyl-N5-hydroxy-L-ornithine + L-Glutamate + L-Lysine + L-Arginine + 2 L-Serine + L-Tyrosine + 2 L-Threonine + L-2,4-Diaminobutyrate <-> ferribactin + 12 H2O in the cytosol. RXN-11126, no gene assigned.

superpathway of phospholipid biosynthesis I (bacteria)
- strcoa + Glycerol-3-phosphate <-> 1-octadecanoyl-sn-glycerol 3-phosphate + CoA in the cytosol. Acyl-Coa:Sn-Glycerol-3-Phosphate 1-O-Acyltransferase (EC 2.3.1.15), no gene assigned.

L-methionine biosynthesis IV (archaea)
- 3 H+ + H2S + L-Aspartate4-semialdehyde + 2 Reduced-ferredoxins <-> H2O + Homocysteine + 2 Oxidized-ferredoxins in the cytosol. rxn41427_c (EC 2.8.1.m), no gene assigned.

L-lysine biosynthesis I
- Pyruvate + L-Aspartate4-semialdehyde -> 2 H2O + H+ + Dihydrodipicolinate in the cytosol. Dihydrodipicolinic Acid Synthase (EC 4.2.1.52), no gene assigned.

type IV lipoteichoic acid biosynthesis (S. pneumoniae)
- Choline [extracellular] <-> Choline [cytosol]. choline transport via diffusion (extracellular to periplasm), no gene assigned.

iron reduction and absorption
- 2 Fe2+ [extracellular] <-> 2 Fe2+ [cytosol]. RXN-9458.ce, no gene assigned.

assimilatory sulfate reduction II
- 3 H2O + H2S + 6 Oxidized-ferredoxins <-> 6 H+ + Sulfite + 6 Reduced-ferredoxins in the cytosol. SULFITE-REDUCTASE-FERREDOXIN-RXN (EC 1.8.7.1), no gene assigned.